Primary bile acid biosynthesis in [Clostridium] sp. L2-50 (metagenomic species pangenome msp_0223)
Subsystem of Gut microbiome atlas model msp_0223, a genome-scale metabolic model of [Clostridium] sp. L2-50 (metagenomic species pangenome msp_0223). It holds 8 reactions.
The model file names no subsystems; reactions are grouped by the subsystem or pathway that their identifiers have in BiGG, VMH, KEGG or MetaCyc, so a group may be only a fragment of its pathway.

1. Taurocholate amidohydrolase, EC 3.5.1.24
   H2O + Taurocholate ⇌ Taurine + Cholate  (cytosol)

2. Choloyl-CoA:glycine N-choloyltransferase, EC 2.3.1.65
   Taurine + Choloyl-CoA → CoA + H+ + Taurocholate  (cytosol)

3. chenodeoxycholoyltaurine amidohydrolase, EC 3.5.1.24, 3.5.1.74
   H2O + Taurochenodeoxycholate ⇌ Taurine + Chenodiol  (cytosol)

4. 3alpha,7alpha-dihydroxy-5beta-cholanoyl-CoA:taurineN-choloyltransferase, EC 2.3.1.65
   Taurine + Chenodeoxycholoyl-CoA ⇌ CoA + Taurochenodeoxycholate  (cytosol)

5. Glycochenodeoxycholate amidohydrolase, EC 3.5.1.24
   H2O + Glycochenodeoxycholate ⇌ Glycine + Chenodiol  (cytosol)

6. Choloyl-CoA:glycine N-choloyltransferase, EC 2.3.1.65
   Glycine + Choloyl-CoA → CoA + H+ + Glycocholate  (cytosol)

7. Glycocholate amidohydrolase, EC 3.5.1.24
   H2O + Glycocholate ⇌ Glycine + Cholate  (cytosol)

8. 3alpha,7alpha-dihydroxy-5beta-cholanoyl-CoA:glycineN-choloyltransferase, EC 2.3.1.65
   Glycine + Chenodeoxycholoyl-CoA → CoA + Glycochenodeoxycholate  (cytosol)